One subsystem of S56_minglc_871_04-11-2021 (andreas-wagner-uzh/community-assembly-2022), a genome-scale metabolic model of an organism or community that the file does not name: 6 reactions.
The model file names no subsystems; reactions are grouped by the subsystem or pathway that their identifiers have in BiGG, VMH, KEGG or MetaCyc, so a group may be only a fragment of its pathway.

reaction | equation | compartment | EC | gene rule | PMID
Glyoxylate:NADP+ oxidoreductase (CoA-oxalylating) | NADP + CoA + glx <-> NADPH + H+ + oxalcoa | cytosol | - | - | -
Oxalyl-CoA carboxy-lyase | oxalcoa -> CO2 + forcoa | cytosol | - | - | -
(R,R)-Tartrate epimerase | tartr-L <-> meso-Tartrate | cytosol | - | - | -
Formate:NAD+ oxidoreductase | NAD + for -> NADH + CO2 + H+ | cytosol | - | - | -
(R)-Glycerate:NADP+ oxidoreductase | NADP + glyc-R <-> NADPH + H+ + 2h3oppan | cytosol | - | - | -
rxn01012 | Dihydroxyfumarate -> CO2 + hpyr | cytosol | - | - | -

Subsystem: Glyoxylate and dicarboxylate metabolism